Arginine and proline metabolism in Escherichia coli SMS-3-5
Subsystem of iEcSMS35_1347 (USDBioinformatics/SBML2DB), a genome-scale metabolic model of Escherichia coli SMS-3-5. It holds 41 reactions and 40 genes.
The model file names no subsystems; reactions are grouped by the subsystem or pathway that their identifiers have in BiGG, VMH, KEGG or MetaCyc, so a group may be only a fragment of its pathway.

1. acetylornithine deacetylase (ACODA), EC 3.5.1.14, 3.5.1.16
   N2-Acetyl-L-ornithine + H2O → Acetate + Ornithine  (cytosol)
   Genes: argE

2. ornithine carbamoyltransferase (OCBT), EC 2.1.3.3
   Carbamoyl phosphate + Ornithine ⇌ L-Citrulline + H+ + Phosphate  (cytosol)
   Genes: argF

3. argininosuccinate synthase (ARGSS), EC 6.3.4.5
   L-Aspartate + ATP + L-Citrulline → AMP + N(omega)-(L-Arginino)succinate + H+ + Diphosphate  (cytosol)
   Genes: argG

4. argininosuccinate lyase (ARGSL), EC 4.3.2.1
   N(omega)-(L-Arginino)succinate ⇌ L-Arginine + Fumarate  (cytosol)
   Genes: argH

5. arginine decarboxylase (ARGDC), EC 4.1.1.19
   L-Arginine + H+ → Agmatine + CO2  (cytosol)
   Genes: adiA

6. agmatinase (AGMT), EC 3.5.3.11
   Agmatine + H2O → Putrescine + Urea  (cytosol)
   Genes: speB

7. Putrescine Transaminase (PTRCTA), EC 2.6.1.29, 2.6.1.82
   2-Oxoglutarate + Putrescine → 4-Aminobutanal + L-Glutamate  (cytosol)
   Genes: ygjG

8. Aminobutyraldehyde dehydrogenase (ABUTD), EC 1.2.1.-, 1.2.1.19, 1.2.1.3
   4-Aminobutanal + H2O + NAD+ → 4-Aminobutanoate + 2 H+ + NADH  (cytosol)
   Genes: ydcW

9. 4-aminobutyrate transaminase (ABTA), EC 2.6.1.19
   4-Aminobutanoate + 2-Oxoglutarate → L-Glutamate + Succinic semialdehyde  (cytosol)
   Genes: gabT2 or gabT1

10. N-acetylglutamate synthase (ACGS), EC 2.3.1.1
   Acetyl-CoA + L-Glutamate → N-Acetyl-L-glutamate + CoA + H+  (cytosol)
   Genes: argA

11. acetylglutamate kinase (ACGK), EC 2.7.2.8
   N-Acetyl-L-glutamate + ATP → N-Acetyl-L-glutamyl 5-phosphate + ADP  (cytosol)
   Genes: argB

12. N-acetyl-g-glutamyl-phosphate reductase (AGPR), EC 1.2.1.38
   N-Acetyl-L-glutamate 5-semialdehyde + NADP+ + Phosphate ⇌ N-Acetyl-L-glutamyl 5-phosphate + H+ + NADPH  (cytosol)
   Genes: argC

13. acetylornithine transaminase (ACOTA), EC 2.6.1.11
   N2-Acetyl-L-ornithine + 2-Oxoglutarate ⇌ N-Acetyl-L-glutamate 5-semialdehyde + L-Glutamate  (cytosol)
   Genes: astC or argD

14. N-acetylornithine deacetylase (NACODA)
   N-Acetyl-L-glutamate 5-semialdehyde + H2O → Acetate + L-Glutamate 5-semialdehyde  (cytosol)
   Genes: argE

15. L-glutamate 5-semialdehyde dehydratase (spontaneous) (G5SADs)
   L-Glutamate 5-semialdehyde → 1-Pyrroline-5-carboxylate + H2O + H+  (cytosol)
   Genes: none (spontaneous)

16. 1-pyrroline-5-carboxylate dehydrogenase (P5CD), EC 1.2.1.88, 1.5.1.12
   1-Pyrroline-5-carboxylate + 2 H2O + NAD+ → L-Glutamate + H+ + NADH  (cytosol)
   Genes: putA

17. glutamate 5-kinase (GLU5K), EC 2.7.2.11
   ATP + L-Glutamate → ADP + L-Glutamate 5-phosphate  (cytosol)
   Genes: proB

18. glutamate-5-semialdehyde dehydrogenase (G5SD), EC 1.2.1.41
   L-Glutamate 5-phosphate + H+ + NADPH → L-Glutamate 5-semialdehyde + NADP+ + Phosphate  (cytosol)
   Genes: proA

19. 2-keto-4-methylthiobutyrate transamination (UNK3), EC 2.6.1.5, 2.6.1.57
   2-keto-4-methylthiobutyrate + L-Glutamate → 2-Oxoglutarate + L-Methionine  (cytosol)
   Genes: tyrB

20. Succinylornithine transaminase (SOTA), EC 2.6.1.81
   2-Oxoglutarate + N2-Succinyl-L-ornithine → L-Glutamate + N2-Succinyl-L-glutamate 5-semialdehyde  (cytosol)
   Genes: astC

21. Succinylglutamic semialdehyde dehydrogenase (SGSAD), EC 1.2.1.71
   H2O + NAD+ + N2-Succinyl-L-glutamate 5-semialdehyde → 2 H+ + NADH + N2-Succinyl-L-glutamate  (cytosol)
   Genes: astD

22. Succinylglutamate desuccinylase (SGDS), EC 3.5.1.96
   H2O + N2-Succinyl-L-glutamate → L-Glutamate + Succinate  (cytosol)
   Genes: astE

23. pyrroline-5-carboxylate reductase (P5CR), EC 1.5.1.2
   1-Pyrroline-5-carboxylate + 2 H+ + NADPH → NADP+ + L-Proline  (cytosol)
   Genes: proC

24. Proline dehydrogenase (PROD2), EC 1.5.-.-, 1.5.99.8
   FAD + L-Proline → 1-Pyrroline-5-carboxylate + FADH2 + H+  (cytosol)
   Genes: putA

25. gamma-hydroxybutyrate dehydrogenase (NADH) (GHBDHx), EC 1.1.1.61
   H+ + NADH + Succinic semialdehyde ⇌ gamma-hydroxybutyrate + NAD+  (cytosol)
   Genes: EcSMS35_4267

26. succinate-semialdehyde dehydrogenase (NAD) (SSALx), EC 1.2.1.16, 1.2.1.24
   H2O + NAD+ + Succinic semialdehyde → 2 H+ + NADH + Succinate  (cytosol)
   Genes: EcSMS35_1647

27. succinate-semialdehyde dehydrogenase (NADP) (SSALy), EC 1.2.1.16, 1.2.1.79
   H2O + NADP+ + Succinic semialdehyde → 2 H+ + NADPH + Succinate  (cytosol)
   Genes: gabD or EcSMS35_1647

28. spermidine synthase (SPMS), EC 2.5.1.16
   S-Adenosylmethioninamine + Putrescine → 5-Methylthioadenosine + H+ + Spermidine  (cytosol)
   Genes: speE

29. methylthioadenosine nucleosidase (MTAN), EC 3.2.2.16, 3.2.2.9
   5-Methylthioadenosine + H2O → 5-Methylthio-D-ribose + Adenine  (cytosol)
   Genes: mtnN

30. Glutathionylspermidine synthetase (GSPMDS), EC 6.3.1.8, 6.3.1.9
   ATP + Reduced glutathione + Spermidine → ADP + Glutathionylspermidine + H+ + Phosphate  (cytosol)
   Genes: gsp

31. Glutathionylspermidine amidase (GSPMDA), EC 3.5.1.-, 3.5.1.78
   Glutathionylspermidine + H2O → Reduced glutathione + Spermidine  (cytosol)
   Genes: gsp

32. Spermidine acetyltransferase (SPMDAT1), EC 2.3.1.57
   Acetyl-CoA + Spermidine → N1-Acetylspermidine + CoA + H+  (cytosol)
   Genes: speG

33. Spermidine acetyltransferase (N8) (SPMDAT2), EC 2.3.1.57, 2.6.1.29
   Acetyl-CoA + Spermidine → CoA + H+ + N8-Acetylspermidine  (cytosol)
   Genes: speG

34. Arginine succinyltransferase (AST), EC 2.3.1.109
   L-Arginine + Succinyl-CoA → CoA + H+ + N2-Succinyl-L-arginine  (cytosol)
   Genes: astA

35. Succinylarginine dihydrolase (SADH), EC 3.5.3.23
   2 H2O + 2 H+ + N2-Succinyl-L-arginine → CO2 + 2 Ammonium + N2-Succinyl-L-ornithine  (cytosol)
   Genes: astB

36. Ornithine Decarboxylase (ORNDC), EC 4.1.1.17
   H+ + Ornithine → CO2 + Putrescine  (cytosol)
   Genes: speC

37. adenosylmethionine decarboxylase (ADMDC), EC 4.1.1.50
   S-Adenosyl-L-methionine + H+ → S-Adenosylmethioninamine + CO2  (cytosol)
   Genes: speD

38. aminopropylcadaverine synthase (APCS), EC 2.5.1, 2.5.1.16
   1,5-Diaminopentane + S-Adenosylmethioninamine → 5-Methylthioadenosine + H+ + N-3-aminopropyl-1,5-diaminopentane  (cytosol)
   Genes: speE

39. aminopeptidase (pro-gly) (AMPTASEPG)
   H2O + L-Prolinylglycine → Glycine + L-Proline  (cytosol)
   Genes: pepB or pepA or pepD or pepN

40. arginine decarboxylase (ARGDCpp), EC 4.1.1.19
   L-Arginine + H+ → Agmatine + CO2  (periplasm)
   Genes: speA

41. carbamoyl-phosphate synthase (glutamine-hydrolysing) (CBPS), EC 6.3.5.5
   2 ATP + L-Glutamine + H2O + Bicarbonate → 2 ADP + Carbamoyl phosphate + L-Glutamate + 2 H+ + Phosphate  (cytosol)
   Genes: carA and carB